biotin biosynthesis I in Psychrobacter sp.
Subsystem of Psychrobacter_sp__S7_bc06__testmultiplegenomes_RAST_fbamodel_SEED_model (TheMEMOLab/SalmonMicrobialGenomeAtlas_SMGA), a genome-scale metabolic model of Psychrobacter sp.. It holds 8 reactions and 7 genes.
The model file names no subsystems; reactions are grouped by the subsystem or pathway that their identifiers have in BiGG, VMH, KEGG or MetaCyc, so a group may be only a fragment of its pathway.

reaction | equation | compartment | EC | gene rule | PMID
rxn47768_c0: 3 oxo glutaryl acp methyl ester synthase | Malonyl-acyl-carrierprotein- + Malonyl-acp-methyl-ester <-> CO2 + ACP + 3-Ketoglutaryl-ACP-methyl-ester | cytosol_0 | - | Psychrobacter_sp._S7_bc06__testmultiplegenomes.RAST.CDS.2353 or Psychrobacter_sp._S7_bc06__testmultiplegenomes.RAST.CDS.2442 | -
rxn21857_c0: 3-oxo-glutaryl-[acp] methyl ester reductase | NADPH + H+ + 3-Ketoglutaryl-ACP-methyl-ester <-> NADP + 3-Hydroxyglutaryl-ACP-methyl-ester | cytosol_0 | 1.1.1.100 | Psychrobacter_sp._S7_bc06__testmultiplegenomes.RAST.CDS.588 | -
rxn21858_c0: RXN-11477 | 3-Hydroxyglutaryl-ACP-methyl-ester -> H2O + Enoylglutaryl-ACP-methyl-esters | cytosol_0 | 4.2.1.59 | Psychrobacter_sp._S7_bc06__testmultiplegenomes.RAST.CDS.778 | -
rxn21859_c0: RXN-11478 | NADPH + H+ + Enoylglutaryl-ACP-methyl-esters <-> NADP + Glutaryl-ACP-methyl-esters | cytosol_0 | 1.3.1.10 | Psychrobacter_sp._S7_bc06__testmultiplegenomes.RAST.CDS.1361 | -
rxn21860_c0: RXN-11479 | Malonyl-acyl-carrierprotein- + Glutaryl-ACP-methyl-esters -> CO2 + ACP + 3-Ketopimeloyl-ACP-methyl-esters | cytosol_0 | 2.3.1.41 | Psychrobacter_sp._S7_bc06__testmultiplegenomes.RAST.CDS.2353 | -
rxn21861_c0: 3-oxo-pimeloyl-[acp] methyl ester reductase | NADPH + H+ + 3-Ketopimeloyl-ACP-methyl-esters <-> NADP + 3-hydroxypimeloyl-ACP-methyl-esters | cytosol_0 | 1.1.1.100 | Psychrobacter_sp._S7_bc06__testmultiplegenomes.RAST.CDS.466 or Psychrobacter_sp._S7_bc06__testmultiplegenomes.RAST.CDS.588 | -
rxn21862_c0: RXN-11481 | 3-hydroxypimeloyl-ACP-methyl-esters -> H2O + Enoylpimeloyl-ACP-methyl-esters | cytosol_0 | 4.2.1.59 | Psychrobacter_sp._S7_bc06__testmultiplegenomes.RAST.CDS.778 | -
rxn17731_c0: biotin synthase | 2 S-Adenosyl-L-methionine + L-Cysteine + Dethiobiotin -> L-Alanine + 2 L-Methionine + BIOT + 2 5'-Deoxyadenosine | cytosol_0 | 2.8.1.6 | Psychrobacter_sp._S7_bc06__testmultiplegenomes.RAST.CDS.2309 | -

Genes: Psychrobacter_sp._S7_bc06__testmultiplegenomes.RAST.CDS.588, Psychrobacter_sp._S7_bc06__testmultiplegenomes.RAST.CDS.778, Psychrobacter_sp._S7_bc06__testmultiplegenomes.RAST.CDS.1361, Psychrobacter_sp._S7_bc06__testmultiplegenomes.RAST.CDS.2353, Psychrobacter_sp._S7_bc06__testmultiplegenomes.RAST.CDS.2442, Psychrobacter_sp._S7_bc06__testmultiplegenomes.RAST.CDS.466, Psychrobacter_sp._S7_bc06__testmultiplegenomes.RAST.CDS.2309